A KEGG organism pathway
Organism: Janibacter sp. YB324 (Prokaryotes > Bacteria > Actinomycetota > Janibacter)
Projected from a reference pathway through KEGG orthologs, so not all of it need apply to this organism.
Only part of this genome's gene assignments is listed here.

## Reaction sequence 1
(1) Nitrate => Nitrite. Nitrite + Acceptor + H2O <=> Nitrate + Reduced acceptor (R00798, EC 1.7.99.-). Catalysed by assimilatory nitrate reductase catalytic subunit: H7A72_10860.
(2) Nitrite => Ammonia. Ammonia + 3 NAD+ + 2 H2O <=> Nitrite + 3 NADH + 3 H+ (R00787, EC 1.7.1.15). Catalysed by nitrite reductase (NADH) large subunit: nirB (H7A72_10870); nitrite reductase (NADH) small subunit: nirD (H7A72_10875).

The pathway described above: Nitrogen cycle - Janibacter sp. YB324
KEGG pathway jay01310
Class: Pathway map

This map is essentially the same as map00910 Nitrogen metabolism, but an emphasis here is how chemical compounds are transformed as a biogeochemical cycle and how different microorganisms are involved in specific transformation processes represented by KEGG module M numbers. They include: nitrogen fixation of converting atmospheric nitrogen to ammonia by diazotrophs, such as Rhizobium and Klebsiella, nitrification or oxidation of ammonia to nitrite and nitrate by denitrifying bacteria, such as Nitrosospira, denitrification or reduction of nitrate ultimately to molecular nitrogen by denitrifying bacteria, such as Pseudomonas, dissimilatory nitrate reduction from nitrate to ammonia by many bacteria including Enterobacteria, and annamox or anaerobic ammonium oxidation for conversion of nitrite and ammonium ion directly to molecular nitrogen by certain Planctomycetota. In the nitrogen cycle, eukaryotes are involved only in the energy-consuming assimilatory nitrate reduction. More details of organism groups responsible for each transformation step can be viewed from Taxonomy mapping.
